Glycolysis / Gluconeogenesis in Clostridium bornimense
Subsystem of KBase model GCF_000577895.1, a genome-scale metabolic model of Clostridium bornimense. It holds 19 reactions and 24 genes.
The model file names no subsystems; reactions are grouped by the subsystem or pathway that their identifiers have in BiGG, VMH, KEGG or MetaCyc, so a group may be only a fragment of its pathway.

reaction | equation | compartment | EC | gene rule | PMID
rxn00247_c0: ATP:oxaloacetate carboxy-lyase (transphosphorylating;phosphoenolpyruvate-forming) | ATP + Oxaloacetate → ADP + CO2 + Phosphoenolpyruvate | cytosol | 4.1.1.49 | CM240_RS05820 | -
rxn00148_c0: ATP:pyruvate 2-O-phosphotransferase | ATP + Pyruvate ⇌ ADP + Phosphoenolpyruvate + H+ | cytosol | 2.7.1.40 | CM240_RS02810 | -
rxn00459_c0: 2-phospho-D-glycerate hydro-lyase (phosphoenolpyruvate-forming) | 2-Phospho-D-glycerate ⇌ H2O + Phosphoenolpyruvate | cytosol | 4.2.1.11 | CM240_RS04900 and CM240_RS14805 | -
rxn03482_c0: Salicin 6-phosphate glucohydrolase | H2O + Salicin-6P → beta-D-Glucose 6-phosphate + Saligenin | cytosol | 3.2.1.86 | CM240_RS05160 and CM240_RS08675 | -
rxn02380_c0: beta-D-Glucose 6-phosphate ketol-isomerase | beta-D-Glucose 6-phosphate ⇌ D-fructose-6-phosphate | cytosol | 5.3.1.9 | CM240_RS10885 | -
rxn01977_c0: alpha-D-Glucose 6-phosphate ketol-isomerase | D-glucose-6-phosphate ⇌ beta-D-Glucose 6-phosphate | cytosol | 5.1.3.15, 5.3.1.9 | CM240_RS10885 | -
rxn00781_c0: D-Glyceraldehyde-3-phosphate:NAD+ oxidoreductase(phosphorylating) | NAD + Phosphate + Glyceraldehyde3-phosphate ⇌ NADH + H+ + 1,3-Bisphospho-D-glycerate | cytosol | 1.2.1.12, 1.2.1.59 | CM240_RS04865 | -
rxn01100_c0: ATP:3-phospho-D-glycerate 1-phosphotransferase | ATP + 3-Phosphoglycerate ⇌ ADP + 1,3-Bisphospho-D-glycerate | cytosol | 2.7.2.3 | CM240_RS04870 | -
rxn00499_c0: (S)-Lactate:NAD+ oxidoreductase | NAD + L-Lactate ⇌ NADH + Pyruvate + H+ | cytosol | 1.1.1.27 | CM240_RS07675 | -
rxn00011_c0: pyruvate:thiamin diphosphate acetaldehydetransferase (decarboxylating) | Pyruvate + TPP + H+ → CO2 + 2-Hydroxyethyl-ThPP | cytosol | 1.2.4.1, 2.2.1.6, 4.1.1.1 | CM240_RS09170 and CM240_RS07105 and CM240_RS09175 and CM240_RS07130 | -
rxn00747_c0: D-glyceraldehyde-3-phosphate aldose-ketose-isomerase | Glyceraldehyde3-phosphate ⇌ Glycerone-phosphate | cytosol | 5.3.1.1 | CM240_RS04875 | -
rxn08615_c0: glycogen synthase (ADPGlc) | ADPglucose + glycogen(n-1) ⇌ ADP + Glycogen | cytosol | 2.4.1.21 | CM240_RS12730 | -
rxn03481_c0: Arbutin 6-phosphate glucohydrolase | H2O + Arbutin-6P → Quinol + beta-D-Glucose 6-phosphate | cytosol | 3.2.1.86 | CM240_RS05160 and CM240_RS08675 | -
rxn01106_c0: 2-Phospho-D-glycerate 2,3-phosphomutase | 2-Phospho-D-glycerate ⇌ 3-Phosphoglycerate | cytosol | 5.4.2.1, 5.4.2.11, 5.4.2.12 | CM240_RS02085 or CM240_RS04880 | -
rxn00543_c0: Ethanol:NAD+ oxidoreductase | NAD + Ethanol ⇌ NADH + H+ + Acetaldehyde | cytosol | 1.1.1.1, 1.1.1.71 | CM240_RS00615 and CM240_RS09095 | -
rxn00506_c0: Acetaldehyde:NAD+ oxidoreductase | H2O + NAD + Acetaldehyde → NADH + Acetate + 2 H+ | cytosol | 1.2.1.3, 1.2.1.5 | CM240_RS01610 | -
rxn01171_c0: D-glucose 1-epimerase | D-Glucose ⇌ beta-D-Glucose | cytosol | 5.1.3.3 | CM240_RS07555 | -
rxn00779_c0: D-glyceraldehyde 3-phosphate:NADP+ oxidoreductase | H2O + NADP + Glyceraldehyde3-phosphate → NADPH + 2 H+ + 3-Phosphoglycerate | cytosol | 1.2.1.9 | CM240_RS11495 and CM240_RS04430 | -
rxn00704_c0: alpha-D-Glucose 1-phosphate 1,6-phosphomutase | D-glucose-6-phosphate → Glucose-1-phosphate | cytosol | 5.4.2.2, 5.4.2.5 | - | -